One subsystem of AGORA2 Propionibacterium sp 409 HC1, a genome-scale metabolic model of Propionibacterium sp 409 HC1, version 2.01: 168 reactions and 2 genes.
Reactions are grouped by the subsystem they have in other AGORA2 strains.

1. 1-hydroxy S-ibuprofen beta-glucuronidase
   1-hydroxy S-ibuprofen-glucuronide + H2O => 1-hydroxy S-ibuprofen + D-glucuronate + H+  (cytoplasm)
   Genes: 936047.3.560_56.peg

2. 1-OH-midazolam-glucuronide beta-glucuronidase
   1-OH-midazolam-glucuronide + H2O => 1-OH-midazolam + D-glucuronate  (cytoplasm)
   Genes: 936047.3.560_56.peg

3. 2-hydroxy-atorvastatin-acyl-glucuronide beta-glucuronidase
   2-hydroxy-atorvastatin-acyl-glucuronide + H2O => 2-hydroxy-atorvastatin-acid / ortho-hydroxy-atorvastatin acid + D-glucuronate + H+  (cytoplasm)
   Genes: 936047.3.560_56.peg

4. 2-hydroxy-atorvastatin-lactone-glucuronide beta-glucuronidase
   2-hydroxy-atorvastatin-lactone-glucuronide + H2O => 2-hydroxy-atorvastatin-lactone / ortho-hydroxy-atorvastatin lactone + D-glucuronate  (cytoplasm)
   Genes: 936047.3.560_56.peg

5. 2-hydroxy-S-ibuprofen beta-glucuronidase
   2-hydroxy S-ibuprofen-glucuronide + H2O => 2-hydroxy-S-ibuprofen + D-glucuronate + H+  (cytoplasm)
   Genes: 936047.3.560_56.peg

6. 2-Hydroxy Carbamazepine Glucuronide beta-glucuronidase
   2-Hydroxy Carbamazepine Glucuronide + H2O => 2-Hydroxycarbamazepine + D-glucuronate  (cytoplasm)
   Genes: 936047.3.560_56.peg

7. 2-Hydroxymetronidazole Glucuronide beta-glucuronidase
   2-Hydroxymetronidazole Glucuronide + H2O => 2-Hydroxymetronidazole + D-glucuronate  (cytoplasm)
   Genes: 936047.3.560_56.peg

8. 3-hydroxy S-ibuprofen beta-glucuronidase
   3-hydroxy S-ibuprofen-glucuronide + H2O => 3-hydroxy S-ibuprofen + D-glucuronate + H+  (cytoplasm)
   Genes: 936047.3.560_56.peg

9. 3-Hydroxy Carbamazepine Glucuronide beta-glucuronidase
   3-Hydroxy Carbamazepine Glucuronide + H2O => 3-Hydroxycarbamazepine + D-glucuronate  (cytoplasm)
   Genes: 936047.3.560_56.peg

10. 3-Hydroxydesloratadine Glucuronide beta-glucuronidase
   3-Hydroxydesloratadine Glucuronide + H2O => 3-Hydroxydesloratadine + D-glucuronate  (cytoplasm)
   Genes: 936047.3.560_56.peg

11. 3-Hydroxy N-Desethylamiodarone Glucuronide (3-Hydroxy_MDEA_Glc) (M15) beta-glucuronidase
   3-Hydroxy N-Desethylamiodarone Glucuronide (3-Hydroxy_MDEA_Glc) (M15) + H2O => 3-Hydroxy N-Desethylamiodarone (3-Hydroxy_MDEA) (M8) + D-glucuronate  (cytoplasm)
   Genes: 936047.3.560_56.peg

12. 3-Hydroxymorphinan O-Glucuronide beta-glucuronidase
   3-Hydroxymorphinan O-Glucuronide + H2O => 3-Hydroxymorphinan + D-glucuronate  (cytoplasm)
   Genes: 936047.3.560_56.peg

13. 4-Dehydroxytempol 1-O-Glucuronide beta-glucuronidase
   4-Dehydroxytempol 1-O-Glucuronide + H2O => 4-Dehydroxytempol + D-glucuronate + H+  (cytoplasm)
   Genes: 936047.3.560_56.peg

14. 4-OH-midazolam-glucuronide beta-glucuronidase
   4-OH-midazolam-glucuronide + H2O => 4-OH-midazolam + D-glucuronate  (cytoplasm)
   Genes: 936047.3.560_56.peg

15. 4-Hydroxydiclofenac Glucuronide beta-glucuronidase
   4-Hydroxydiclofenac Glucuronide + H2O => 4-Hydroxydiclofenac + D-glucuronate + H+  (cytoplasm)
   Genes: 936047.3.560_56.peg

16. 4-Hydroxybenzyl Ketoprofen Glucuronide beta-glucuronidase
   4-Hydroxybenzyl Ketoprofen Glucuronide + H2O => 4-Hydroxybenzyl Ketoprofen + D-glucuronate + H+  (cytoplasm)
   Genes: 936047.3.560_56.peg

17. 4-Hydroxy Levamisole Glucuronide beta-glucuronidase
   4-Hydroxy Levamisole Glucuronide + H2O => 4-Hydroxy Levamisole (M1) + D-glucuronate  (cytoplasm)
   Genes: 936047.3.560_56.peg

18. 4-Hydroxymethamphetamine Glucuronide beta-glucuronidase
   4-Hydroxymethamphetamine Glucuronide + H2O => 4-Hydroxymethamphetamine + D-glucuronate + H+  (cytoplasm)
   Genes: 936047.3.560_56.peg

19. 4-Hydroxypropranolol Glucuronide beta-glucuronidase
   4-Hydroxypropranolol Glucuronide + H2O => 4-Hydroxypropanolol + D-glucuronate  (cytoplasm)
   Genes: 936047.3.560_56.peg

20. 4-Hydroxy Triazolam Glucuronide beta-glucuronidase
   4-Hydroxy Triazolam Glucuronide + H2O => 4-Hydroxytriazolam + D-glucuronate  (cytoplasm)
   Genes: 936047.3.560_56.peg

21. 4-Hydroxyvoriconazole Glucuronide beta-glucuronidase
   4-Hydroxyvoriconazole Glucuronide + H2O => 4-Hydroxyvoriconazole + D-glucuronate + H+  (cytoplasm)
   Genes: 936047.3.560_56.peg

22. 5-hydroxy-fluvastatin-glucuronide beta-glucuronidase
   5-hydroxy-fluvastatin-glucuronide + H2O => 5-hydroxy-fluvastatin + D-glucuronate  (cytoplasm)
   Genes: 936047.3.560_56.peg

23. 5-Hydroxy-Sulfapyridine-O-Glucuronide beta-glucuronidase
   5-Hydroxy-Sulfapyridine-O-Glucuronide + H2O => 5-Hydroxy-Sulfapyridine + D-glucuronate + H+  (cytoplasm)
   Genes: 936047.3.560_56.peg

24. 6-beta-OH-gliclazide-glucuronide beta-glucuronidase
   6-beta-OH-gliclazide-glucuronide + H2O => 6-beta-OH-gliclazide + D-glucuronate  (cytoplasm)
   Genes: 936047.3.560_56.peg

25. 6-hydroxy-fluvastatin-glucuronide beta-glucuronidase
   6-hydroxy-fluvastatin-glucuronide + H2O => 6-hydroxy-fluvastatin + D-glucuronate  (cytoplasm)
   Genes: 936047.3.560_56.peg

26. 7-beta-OH-gliclazide beta-glucuronidase
   7-beta-OH-gliclazide-glucuronide + H2O => 7-beta-OH-gliclazide + D-glucuronate  (cytoplasm)
   Genes: 936047.3.560_56.peg

27. 7-hydroxy-Efavirenz Glucuronide beta-glucuronidase
   7-hydroxy-Efavirenz Glucuronide + H2O => 7-hydroxy-Efavirenz + D-glucuronate + H+  (cytoplasm)
   Genes: 936047.3.560_56.peg

28. 8 14-Dihydroxyefavirenz Glucuronide beta-glucuronidase
   8,14-Dihydroxyefavirenz Glucuronide + H2O => 8,14-Dihydroxyefavirenz + D-glucuronate + H+  (cytoplasm)
   Genes: 936047.3.560_56.peg

29. 8-hydroxy-Efavirenz Glucuronide beta-glucuronidase
   8-hydroxy-Efavirenz Glucuronide + H2O => 8-hydroxy-Efavirenz + D-glucuronate + H+  (cytoplasm)
   Genes: 936047.3.560_56.peg

30. Acetaminophen glucuronide beta-glucuronidase
   Acetaminophen glucuronide + H2O => acetaminophen/ paracetamol + D-glucuronate  (cytoplasm)
   Genes: 936047.3.560_56.peg

31. Acetaminophen Glucuronide beta-glucuronidase
   Acetaminophen Glucuronide + H2O => acetaminophen/ paracetamol + D-glucuronate  (cytoplasm)
   Genes: 936047.3.560_56.peg

32. Acetyl 4-Aminobenzoylglycine Glucuronide beta-glucuronidase
   Acetyl 4-Aminobenzoylglycine Glucuronide + H2O => Acetyl 4-Aminobenzoylglycine + D-glucuronate  (cytoplasm)
   Genes: 936047.3.560_56.peg

33. 4-Hydroxyalprazolam Glucuronide beta-glucuronidase
   4-Hydroxyalprazolam Glucuronide + H2O => 4-Hydroxyalprazolam + D-glucuronate  (cytoplasm)
   Genes: 936047.3.560_56.peg

34. Alpha-Hydroxyalprazolam Glucuronide beta-glucuronidase
   Alpha-Hydroxyalprazolam Glucuronide + H2O => Alpha-Hydroxyalprazolam + D-glucuronate  (cytoplasm)
   Genes: 936047.3.560_56.peg

35. Desmethylalfentanil Glucuronide (AM14 Glucuronide) beta-glucuronidase
   Desmethylalfentanil Glucuronide (AM14 Glucuronide) + H2O => Desmethylalfentanil (AM14) + D-glucuronate + H+  (cytoplasm)
   Genes: 936047.3.560_56.peg

36. AM1c-glucuronide (cyclosporine) beta-glucuronidase
   AM1c-glucuronide (cyclosporine) + H2O => AM1c (cyclosporine) + D-glucuronate  (cytoplasm)
   Genes: 936047.3.560_56.peg

37. N-(4-Hydroxyphenyl)Propanamide Glucuronide (AM5 Glucuronide) beta-glucuronidase
   N-(4-Hydroxyphenyl)Propanamide Glucuronide (AM5 Glucuronide) + H2O => N-(4-Hydroxyphenyl)Propanamide (AM5) + D-glucuronate + H+  (cytoplasm)
   Genes: 936047.3.560_56.peg

38. Desmethylnoralfentanil Glucuronide (AM6 Glucuronide) beta-glucuronidase
   Desmethylnoralfentanil Glucuronide (AM6 Glucuronide) + H2O => Desmethylnoralfentanil (AM6) + D-glucuronate + H+  (cytoplasm)
   Genes: 936047.3.560_56.peg

39. Carboxylamiodarone Glucuronide (M19) beta-glucuronidase
   Carboxylamiodarone Glucuronide (M19) + H2O => Carboxylamiodarone (M12) + D-glucuronate + H+  (cytoplasm)
   Genes: 936047.3.560_56.peg

40. Amiodarone Glucuronide (M16) beta-glucuronidase
   Amiodarone Glucuronide (M16) + H2O => Amiodarone + D-glucuronate + H+  (cytoplasm)
   Genes: 936047.3.560_56.peg

41. Amantadine M6 Glucuronide beta-glucuronidase
   Amantadine M6 Glucuronide + H2O => Oxidation Product Of M3 M6 + D-glucuronate  (cytoplasm)
   Genes: 936047.3.560_56.peg

42. 4-Aminobenzoylglycine Glucuronide beta-glucuronidase
   4-Aminobenzoylglycine Glucuronide + H2O => 4-Aminobenzoylglycine + D-glucuronate  (cytoplasm)
   Genes: 936047.3.560_56.peg

43. atorvastatin-acyl-glucuronide / G2 beta-glucuronidase
   atorvastatin-acyl-glucuronide / G2 => atorvastatin-lactone + D-glucuronate  (cytoplasm)
   Genes: 936047.3.560_56.peg

44. atorvastatin-ether-glucuronide -G1 beta-glucuronidase
   atorvastatin-ether-glucuronide -G1 + 2 H2O => atorvastatin-acid + 2 D-glucuronate  (cytoplasm)
   Genes: 936047.3.560_56.peg

45. atorvastatin-lactone-ether-glucuronide / G3 beta-glucuronidase
   atorvastatin-lactone-ether-glucuronide / G3 + H2O => atorvastatin-lactone + D-glucuronate  (cytoplasm)
   Genes: 936047.3.560_56.peg

46. Bis-(P-Hydroxy-Phenyl)-Pyridyl-2-Methane Glucuronide beta-glucuronidase
   Bis-(P-Hydroxy-Phenyl)-Pyridyl-2-Methane Glucuronide + H2O => (Bis-(P-Hydroxyphenyl)-Pyridyl-2-Methane + D-glucuronate + H+  (cytoplasm)
   Genes: 936047.3.560_56.peg

47. BILR M10 beta-glucuronidase
   BILR M10 + H2O => BILR 355 + D-glucuronate + H+  (cytoplasm)
   Genes: 936047.3.560_56.peg

48. BILR M12 beta-glucuronidase
   BILR M12 + H2O => BILR M7 + D-glucuronate + H+  (cytoplasm)
   Genes: 936047.3.560_56.peg

49. BILR M15 beta-glucuronidase
   BILR M15 + H2O => BILR M14 + D-glucuronate + H+  (cytoplasm)
   Genes: 936047.3.560_56.peg

50. BILR M16 beta-glucuronidase
   BILR M16 + H2O => BILR 355 + D-glucuronate + H+  (cytoplasm)
   Genes: 936047.3.560_56.peg

51. Bosentan Glucuronide beta-glucuronidase
   Bosentan Glucuronide + H2O => Bosentan + D-glucuronate + H+  (cytoplasm)
   Genes: 936047.3.560_56.peg

52. Benzoic Acid Glucuronide beta-glucuronidase
   Benzoic Acid Glucuronide + H2O => benzoate + D-glucuronate + H+  (cytoplasm)
   Genes: 936047.3.560_56.peg

53. S-carboxy ibuprofen beta-glucuronidase
   S-carboxy ibuprofen glucuronide + H2O => S-carboxy ibuprofen + D-glucuronate + H+  (cytoplasm)
   Genes: 936047.3.560_56.peg

54. Carbamazepine Glucuronide beta-glucuronidase
   Carbamazepine Glucuronide + H2O => Carbamazepine + D-glucuronate  (cytoplasm)
   Genes: 936047.3.560_56.peg

55. CD6168 Glucuronide beta-glucuronidase
   CD6168 Glucuronide + H2O => CD6168 + D-glucuronate + 2 H+  (cytoplasm)
   Genes: 936047.3.560_56.peg

56. Chloramphenicol 3-Glucuronide beta-glucuronidase
   Chloramphenicol 3-Glucuronide + H2O => Chloramphenicol + D-glucuronate  (cytoplasm)
   Genes: 936047.3.560_56.peg

57. Carboxycelecoxib Glucuronide beta-glucuronidase
   Carboxycelecoxib Glucuronide + H2O => Carboxycelecoxib + D-glucuronate + H+  (cytoplasm)
   Genes: 936047.3.560_56.peg

58. Celecoxib Glucuronide beta-glucuronidase
   Celecoxib Glucuronide + H2O => Celecoxib + D-glucuronate  (cytoplasm)
   Genes: 936047.3.560_56.peg

59. Clopidogrel Acyl-Beta-D-Glucuronide beta-glucuronidase
   Clopidogrel Acyl-Beta-D-Glucuronide + H2O => Clopidogrel Carboxylic Acid + D-glucuronate  (cytoplasm)
   Genes: 936047.3.560_56.peg

60. cerivastatin-M1-glucuronide beta-glucuronidase
   cerivastatin-M1-glucuronide + H2O => cerivastatin-M1 + D-glucuronate  (cytoplasm)
   Genes: 936047.3.560_56.peg

61. cerivastatin-M23-glucuronide beta-glucuronidase
   cerivastatin-M23-glucuronide + H2O => cerivastatin-M23 + D-glucuronate  (cytoplasm)
   Genes: 936047.3.560_56.peg

62. Deaminated Amiodarone Glucuronide (M14) beta-glucuronidase
   Deaminated Amiodarone Glucuronide (M14) + H2O => Deaminated Amiodarone (M5) + D-glucuronate  (cytoplasm)
   Genes: 936047.3.560_56.peg

63. Diclofenac Acyl Glucuronide beta-glucuronidase
   Diclofenac Acyl Glucuronide + H2O => Diclofenac + D-glucuronate + H+  (cytoplasm)
   Genes: 936047.3.560_56.peg

64. Di-N-Desethylamiodarone Glucuronide Conjugate (DDEA_Glc) beta-glucuronidase
   Di-N-Desethylamiodarone Glucuronide Conjugate (DDEA_Glc) + H2O => Di-N-Desethylamiodarone (DDEA) + D-glucuronate  (cytoplasm)
   Genes: 936047.3.560_56.peg

65. Desmethylastemozole Glucuronide beta-glucuronidase
   Desmethylastemozole Glucuronide + H2O => Desmethylastemizole + D-glucuronate  (cytoplasm)
   Genes: 936047.3.560_56.peg

66. Cytidine Deaminase (Gemcitabine)
   Gemcitabine + H2O + H+ => 2,2-Difluorodeoxyuridine + Ammonium  (cytoplasm)
   Genes: 936047.3.1336.peg

67. Digoxin 16-Glucuronide beta-glucuronidase
   Digoxin 16-Glucuronide + H2O => Digoxin + D-glucuronate + H+  (cytoplasm)
   Genes: 936047.3.560_56.peg

68. Deleobuvir Glucuronide beta-glucuronidase
   Deleobuvir Glucuronide + H2O => Deleobuvir + D-glucuronate + 2 H+  (cytoplasm)
   Genes: 936047.3.560_56.peg

69. Donepezil Metabolite M11 beta-glucuronidase
   Donepezil Metabolite M11 + H2O => 6-O-Desmethyldonepezil + D-glucuronate  (cytoplasm)
   Genes: 936047.3.560_56.peg

70. Donepezil Metabolite M12 beta-glucuronidase
   Donepezil Metabolite M12 + H2O => 5-O-Desmethyl Donepezil + D-glucuronate  (cytoplasm)
   Genes: 936047.3.560_56.peg

71. Donepezil Metabolite M13 beta-glucuronidase
   Donepezil Metabolite M13 + H2O => Donepezil Metabolite M9 + D-glucuronate  (cytoplasm)
   Genes: 936047.3.560_56.peg

72. Donepezil Metabolite M14 beta-glucuronidase
   Donepezil Metabolite M14 + H2O => Donepezil Metabolite M9 + D-glucuronate  (cytoplasm)
   Genes: 936047.3.560_56.peg

73. Etravarine Dihydroxylated Glucuronide beta-glucuronidase
   Etravarine Dihydroxylated Glucuronide + H2O => Etravarine Dihydroxylated (M4, M5, M6) + D-glucuronate + H+  (cytoplasm)
   Genes: 936047.3.560_56.peg

74. Dihydroxyvoriconazole Glucuronide beta-glucuronidase
   Dihydroxyvoriconazole Glucuronide + H2O => Dihydroxyvoriconazole + D-glucuronate + H+  (cytoplasm)
   Genes: 936047.3.560_56.peg

75. Dextrorphan O-Glucuronide beta-glucuronidase
   Dextrorphan O-Glucuronide + H2O => Dextrorphan + D-glucuronate + H+  (cytoplasm)
   Genes: 936047.3.560_56.peg

76. Efavirenz Glucuronide beta-glucuronidase
   Efavirenz Glucuronide + H2O => Efavirenz + D-glucuronate + H+  (cytoplasm)
   Genes: 936047.3.560_56.peg

77. Eltrombopag Glucuronide (M2) beta-glucuronidase
   Eltrombopag Glucuronide (M2) + H2O => Eltrombopag + D-glucuronate + H+  (cytoplasm)
   Genes: 936047.3.560_56.peg

78. Eltrombopag M4 (Glucuronide Conjugate) beta-glucuronidase
   Eltrombopag M4 (Glucuronide Conjugate) + H2O => D-glucuronate + H+ + Sb_Y (Intermediate Of M4)  (cytoplasm)
   Genes: 936047.3.560_56.peg

79. Estradiol-17-glucuronide beta-glucuronidase
   17beta-estradiol 3-glucosiduronic acid + H2O => Estradiol c + D-glucuronate + H+  (cytoplasm)
   Genes: 936047.3.560_56.peg

80. Estriol-16-glucuronide beta-glucuronidase
   16-Glucuronide-estriol + H2O => Estriol c + D-glucuronate + H+  (cytoplasm)
   Genes: 936047.3.560_56.peg

81. Estrone-3-glucuronide beta-glucuronidase
   estrone 3-glucosiduronic acid + H2O => Estrone cytosol + D-glucuronate + H+  (cytoplasm)
   Genes: 936047.3.560_56.peg

82. Ezetimibe Glucuronide beta-glucuronidase
   Ezetimibe Glucuronide + H2O => Ezetimibe + D-glucuronate  (cytoplasm)
   Genes: 936047.3.560_56.peg

83. fluvstatin-glucuronide beta-glucuronidase
   fluvstatin-glucuronide + H2O => fluvastatin + D-glucuronate  (cytoplasm)
   Genes: 936047.3.560_56.peg

84. des-isopropyl-dihydro-fluvastatin-tetranor-glucuronide beta-glucuronidase
   des-isopropyl-dihydro-fluvastatin-tetranor-glucuronide + H2O => des-isopropyl-dihydro-fluvastatin-tetranor + D-glucuronate  (cytoplasm)
   Genes: 936047.3.560_56.peg

85. Galantamine Glucuronide beta-glucuronidase
   Galantamine Glucuronide + H2O => D-glucuronate + Galantamine  (cytoplasm)
   Genes: 936047.3.560_56.peg

86. Gemfibrozil 1-O-Beta-Glucuronide beta-glucuronidase
   Gemfibrozil 1-O-Beta-Glucuronide + H2O => D-glucuronate + Gemfibrozil + H+  (cytoplasm)
   Genes: 936047.3.560_56.peg

87. M3 Glucuronide beta-glucuronidase
   M3 Glucuronide + H2O => D-glucuronate + Gemfibrozil M3 (Benzoic Acid Metabolite) + H+  (cytoplasm)
   Genes: 936047.3.560_56.peg

88. M2 Glucuronide beta-glucuronidase
   M2 Glucuronide + H2O => D-glucuronate + Gemfibrozil M2 (Benzyl Alcohol Metabolite) + H+  (cytoplasm)
   Genes: 936047.3.560_56.peg

89. M1 Glucuronide beta-glucuronidase
   M1 Glucuronide + H2O => D-glucuronate + Gemfibrozil M1 (4-Ring Hydroxylated Metabolite) + H+  (cytoplasm)
   Genes: 936047.3.560_56.peg

90. glucuronide-thiomethyl-acetaminophen conjugate beta-glucuronidase
   glucuronide-thiomethyl-acetaminophen conjugate + H2O => D-glucuronate + thiomethyl-conjugate-acetaminophen  (cytoplasm)
   Genes: 936047.3.560_56.peg

91. Hesperetin 3 7-Diglucuronide beta-glucuronidase
   H2O + Hesperetin 3,7-Diglucuronide => D-glucuronate + Hesperetin 7-O-Glucuronide (Aglycone Of Hesperidin)  (cytoplasm)
   Genes: 936047.3.560_56.peg

92. Hesperetin 7-O-Glucuronide (Aglycone Of Hesperidin) beta-glucuronidase
   H2O + Hesperetin 7-O-Glucuronide (Aglycone Of Hesperidin) => D-glucuronate + Hesperetin  (cytoplasm)
   Genes: 936047.3.560_56.peg

93. Hesperetin 3 7-Diglucuronide beta-glucuronidase
   H2O + Hesperetin 3,7-Diglucuronide => D-glucuronate + Hesperetin 3-O-Glucuronide (Aglycone Of Hesperidin)  (cytoplasm)
   Genes: 936047.3.560_56.peg

94. Hesperetin 3-O-Glucuronide (Aglycone Of Hesperidin) beta-glucuronidase
   H2O + Hesperetin 3-O-Glucuronide (Aglycone Of Hesperidin) => D-glucuronate + Hesperetin  (cytoplasm)
   Genes: 936047.3.560_56.peg

95. Hesperetin 3-O-Glucuronide 7-Sulfate beta-glucuronidase
   H2O + Hesperetin 3-O-Glucuronide 7-Sulfate => D-glucuronate + H+ + Hesperetin 7-O-Sulfate  (cytoplasm)
   Genes: 936047.3.560_56.peg

96. Hesperetin 7-O-Glucuronide 3-Sulfate beta-glucuronidase
   H2O + Hesperetin 7-O-Glucuronide 3-Sulfate => D-glucuronate + H+ + Hesperetin 3-O-Sulfate  (cytoplasm)
   Genes: 936047.3.560_56.peg

97. ibuprofen acyl glucuronide beta-glucuronidase
   H2O + ibuprofen acyl glucuronide => D-glucuronate + H+ + ibuprofen-S  (cytoplasm)
   Genes: 936047.3.560_56.peg

98. Indomethacin Glucuronide beta-glucuronidase
   H2O + Indomethacin Glucuronide => D-glucuronate + H+ + Indomethacin  (cytoplasm)
   Genes: 936047.3.560_56.peg

99. Indanyl Glucuronide M1 beta-glucuronidase
   H2O + Indanyl Glucuronide M1 => D-glucuronate + H+ + Indinavir  (cytoplasm)
   Genes: 936047.3.560_56.peg

100. Isosorbide 5-Mononitrate 2-Beta-D-Glucuronide beta-glucuronidase
   H2O + Isosorbide 5-Mononitrate 2-Beta-D-Glucuronide => D-glucuronate + Isosorbide 5-Mononitrate  (cytoplasm)
   Genes: 936047.3.560_56.peg

101. Ketoprofen Glucuronide beta-glucuronidase
   H2O + Ketoprofen Glucuronide => D-glucuronate + H+ + Ketoprofen (2-(3-Benzoylphenyl)Propionic Acid)  (cytoplasm)
   Genes: 936047.3.560_56.peg

102. Losartan-N1-glucuronide beta-glucuronidase
   H2O + Losartan-N1-glucuronide => D-glucuronate + H+ + Losartan  (cytoplasm)
   Genes: 936047.3.560_56.peg

103. Losartan-M4 (glucuronide derivative) beta-glucuronidase
   H2O + Losartan-M4 (glucuronide derivative) => D-glucuronate + H+ + Losartan-E3174/ losartan-M6  (cytoplasm)
   Genes: 936047.3.560_56.peg

104. Losartan-N2-glucuronide / Losartan-M7 beta-glucuronidase
   H2O + Losartan-N2-glucuronide / Losartan-M7 => D-glucuronate + H+ + Losartan  (cytoplasm)
   Genes: 936047.3.560_56.peg

105. Midazolam-glucuronide beta-glucuronidase
   H2O + Midazolam-Glucuronide => D-glucuronate + H+ + Midazolam  (cytoplasm)
   Genes: 936047.3.560_56.peg

106. Midazolam Glucuronide beta-glucuronidase
   H2O + Midazolam Glucuronide => D-glucuronate + Midazolam  (cytoplasm)
   Genes: 936047.3.560_56.peg

107. Misonidazole Glucuronide beta-glucuronidase
   H2O + Misonidazole Glucuronide => D-glucuronate + Misonidazole  (cytoplasm)
   Genes: 936047.3.560_56.peg

108. Morphine 3-Glucuronide beta-glucuronidase
   H2O + Morphine 3-Glucuronide => D-glucuronate + H+ + Morphine  (cytoplasm)
   Genes: 936047.3.560_56.peg

109. Morphine 6-Glucuronide beta-glucuronidase
   H2O + Morphine 6-Glucuronide => D-glucuronate + H+ + Morphine  (cytoplasm)
   Genes: 936047.3.560_56.peg

110. Metronidazole Beta-D-Glucuronide beta-glucuronidase
   H2O + Metronidazole Beta-D-Glucuronide => D-glucuronate + Metronidazole  (cytoplasm)
   Genes: 936047.3.560_56.peg

111. Nisoldipine (M5) Glucuronide beta-glucuronidase
   H2O + Nisoldipine (M5) Glucuronide => D-glucuronate + H+ + Nisoldipine (M5)  (cytoplasm)
   Genes: 936047.3.560_56.peg

112. Norverapamil Glucuronide beta-glucuronidase
   H2O + H+ + Norverapamil Glucuronide => D-glucuronate + Norverapamil  (cytoplasm)
   Genes: 936047.3.560_56.peg

113. N-Hydroxylated Phenacetin Glucuronide beta-glucuronidase
   N-Hydroxylated Phenacetin Glucuronide + H2O => N-Hydroxylated Phenacetin + D-glucuronate  (cytoplasm)
   Genes: 936047.3.560_56.peg

114. O-Desmethylepigalantamine Glucuronide beta-glucuronidase
   H2O + O-Desmethylepigalantamine Glucuronide => D-glucuronate + O-Desmethylepigalantamine  (cytoplasm)
   Genes: 936047.3.560_56.peg

115. O-Desmethylgalantamine Glucuronide beta-glucuronidase
   H2O + O-Desmethylgalantamine Glucuronide => D-glucuronate + O-Desmethylgalantamine  (cytoplasm)
   Genes: 936047.3.560_56.peg

116. Etravarine Monohydroxylated Glucuronide (M7) beta-glucuronidase
   H2O + Etravarine Monohydroxylated Glucuronide (M7) => D-glucuronate + H+ + Etravarine Monohydroxylated (M1, M2, M3)  (cytoplasm)
   Genes: 936047.3.560_56.peg

117. Phenobarbital O-Glucuronide beta-glucuronidase
   H2O + Phenobarbital O-Glucuronide => D-glucuronate + P-Hydroxyphenobarbital  (cytoplasm)
   Genes: 936047.3.560_56.peg

118. 3-(3-Hydroxyphenyl)Propionate Glucuronide beta-glucuronidase
   H2O + 3-(3-Hydroxyphenyl)Propionate Glucuronide => D-glucuronate + p-hydroxyphenylpropionic acid  (cytoplasm)
   Genes: 936047.3.560_56.peg

119. Phenacetin Glucuronide beta-glucuronidase
   H2O + Phenacetin Glucuronide => N-Hydroxylated Phenacetin + D-glucuronate  (cytoplasm)
   Genes: 936047.3.560_56.peg

120. Probenecid Acyl Beta-D-Glucuronide beta-glucuronidase
   H2O + Probenecid Acyl Beta-D-Glucuronide => D-glucuronate + H+ + Probenecid  (cytoplasm)
   Genes: 936047.3.560_56.peg

121. Prontosil Glucuronide beta-glucuronidase
   H2O + Prontosil Glucuronide => D-glucuronate + Prontosil  (cytoplasm)
   Genes: 936047.3.560_56.peg

122. Propranolol Glucuronide beta-glucuronidase
   H2O + Propranolol Glucuronide => D-glucuronate + Propranolol  (cytoplasm)
   Genes: 936047.3.560_56.peg

123. Paroxetine Mii Glucuronide beta-glucuronidase
   H2O + Paroxetine Mii Glucuronide => D-glucuronate + H+ + Paroxetine Mii  (cytoplasm)
   Genes: 936047.3.560_56.peg

124. Paroxetine Mi Glucuronide beta-glucuronidase
   H2O + Paroxetine Mi Glucuronide => D-glucuronate + H+ + Paroxetine Mi  (cytoplasm)
   Genes: 936047.3.560_56.peg

125. pitavastatin-glucuronide beta-glucuronidase
   2 H2O + pitavastatin-glucuronide => 2 D-glucuronate + 2 H+ + pitavastatin  (cytoplasm)
   Genes: 936047.3.560_56.peg

126. pravastatin glucuronide beta-glucuronidase
   H2O + pravastatin glucuronide => D-glucuronate + pravastatin  (cytoplasm)
   Genes: 936047.3.560_56.peg

127. Lactam N-Glucuronide Of R406 beta-glucuronidase
   H2O + Lactam N-Glucuronide Of R406 => D-glucuronate + H+ + R406  (cytoplasm)
   Genes: 936047.3.560_56.peg

128. Glucuronide R529 beta-glucuronidase
   H2O + Glucuronide R529 => D-glucuronate + H+ + R529  (cytoplasm)
   Genes: 936047.3.560_56.peg

129. Regorafenib-glucuronide beta-glucuronidase
   H2O + regorafenib-N-β-glucuronide => D-glucuronate + H+ + Regorafenib  (cytoplasm)
   Genes: 936047.3.560_56.peg

130. Repaglinide Acyl-Beta-D-Glucuronide beta-glucuronidase
   H2O + Repaglinide Acyl-Beta-D-Glucuronide => D-glucuronate + H+ + Repaglinide  (cytoplasm)
   Genes: 936047.3.560_56.peg

131. SKF 104557 Carbamyl Glucuronide beta-glucuronidase
   H2O + SKF 104557 Carbamyl Glucuronide => CO2 + D-glucuronate + H+ + SKF 104557 (N-Despropyl Ropinirole)  (cytoplasm)
   Genes: 936047.3.560_56.peg

132. SKF 96990 Glucuronide beta-glucuronidase
   H2O + SKF 96990 Glucuronide => D-glucuronate + SKF 96990  (cytoplasm)
   Genes: 936047.3.560_56.peg

133. SKF 89124 Glucuronide beta-glucuronidase
   H2O + SKF 89124 Glucuronide => D-glucuronate + Hydroxy Ropinirole  (cytoplasm)
   Genes: 936047.3.560_56.peg

134. rosuvastatin-glucuronide beta-glucuronidase
   2 H2O + rosuvastatin-glucuronide => 2 D-glucuronate + 2 H+ + rosuvastatin  (cytoplasm)
   Genes: 936047.3.560_56.peg

135. SCH 488128 beta-glucuronidase
   H2O + SCH 488128 => Ezetimibe + D-glucuronate  (cytoplasm)
   Genes: 936047.3.560_56.peg

136. SCH 57871 Glucuronide beta-glucuronidase
   H2O + SCH 57871 Glucuronide => D-glucuronate + SCH 57871  (cytoplasm)
   Genes: 936047.3.560_56.peg

137. Nw 1689 Acyl Glucuronide beta-glucuronidase
   H2O + Nw 1689 Acyl Glucuronide => D-glucuronate + H+ + Nw 1689 (N-Dealkylated Safinamide)  (cytoplasm)
   Genes: 936047.3.560_56.peg

138. Sulfathiazole Glucuronide beta-glucuronidase
   H2O + Sulfathiazole Glucuronide => D-glucuronate + Sulfathiazole  (cytoplasm)
   Genes: 936047.3.560_56.peg

139. simvastatin-acyl-glucuronide beta-glucuronidase
   H2O + simvastatin-acyl-glucuronide => D-glucuronate + H+ + simvastatin dihydroxy acid form  (cytoplasm)
   Genes: 936047.3.560_56.peg

140. 2-Sulfamoylacetylphenol Glucuronide beta-glucuronidase
   H2O + 2-Sulfamoylacetylphenol Glucuronide => D-glucuronate + H+ + 2-Sulfamoylacetylphenol  (cytoplasm)
   Genes: 936047.3.560_56.peg

141. SN38 glucuronide beta-glucuronidase
   H2O + SN38 glucuronide => D-glucuronate + H+ + SN-38  (cytoplasm)
   Genes: 936047.3.560_56.peg

142. Sulfinpyrazone Glucuronide beta-glucuronidase
   H2O + Sulfinpyrazone Glucuronide => D-glucuronate + Sulfinpyrazone  (cytoplasm)
   Genes: 936047.3.560_56.peg

143. Sulfinpyrazone Sulfone Glucuronide beta-glucuronidase
   H2O + Sulfinpyrazone Sulfone Glucuronide => D-glucuronate + Sulfinpyrazone Sulfone  (cytoplasm)
   Genes: 936047.3.560_56.peg

144. Sitagliptin M3 (Ether Glucuronide Conjugate Of A Hydroxylated Derivative) beta-glucuronidase
   H2O + Sitagliptin M3 (Ether Glucuronide Conjugate Of A Hydroxylated Derivative) => D-glucuronate + Sitagliptin  (cytoplasm)
   Genes: 936047.3.560_56.peg

145. Sitagliptin M4 (N-Carbomyl Glucuronide Conjugate) beta-glucuronidase
   H2O + H+ + Sitagliptin M4 (N-Carbomyl Glucuronide Conjugate) => CO2 + D-glucuronate + Sitagliptin  (cytoplasm)
   Genes: 936047.3.560_56.peg

146. S-4-Hydroxywarfarin Glucuronate beta-glucuronidase
   S-4-Hydroxywarfarin Glucuronate + H2O => S-4-Hydroxywarfarin + D-glucuronate + 2 H+  (cytoplasm)
   Genes: 936047.3.560_56.peg

147. S-6-Hydroxywarfarin Glucuronate beta-glucuronidase
   S-6-Hydroxywarfarin Glucuronate + H2O => S-6-Hydroxywarfarin + D-glucuronate + 2 H+  (cytoplasm)
   Genes: 936047.3.560_56.peg

148. N-(2-Methyl-3-Chlorophenyl)-Anthranilic Acid beta-glucuronidase
   H2O + N-(2-Methyl-3-Chlorophenyl)-Anthranilic Acid => D-glucuronate + H+ + Tolfenamic Acid  (cytoplasm)
   Genes: 936047.3.560_56.peg

149. Troglitazone Glucuronide beta-glucuronidase
   H2O + Troglitazone Glucuronide => D-glucuronate + Troglitazone  (cytoplasm)
   Genes: 936047.3.560_56.peg

150. N-(2-Hydroxymethyl-3-Chlorophenyl)-Anthranilic Acid beta-glucuronidase
   H2O + N-(2-Hydroxymethyl-3-Chlorophenyl)-Anthranilic Acid => D-glucuronate + H+ + Tolfenamic Acid 2  (cytoplasm)
   Genes: 936047.3.560_56.peg

151. N-(2-Hydroxymethyl-3-Chloro-4-Hydroxyphenyl)-Anthranilic Acid beta-glucuronidase
   H2O + N-(2-Hydroxymethyl-3-Chloro-4-Hydroxyphenyl)-Anthranilic Acid => D-glucuronate + H+ + Tolfenamic Acid 2A  (cytoplasm)
   Genes: 936047.3.560_56.peg

152. N-(2-Formyl-3-Chlorophenyl) Anthranilic Acid beta-glucuronidase
   H2O + N-(2-Formyl-3-Chlorophenyl) Anthranilic Acid => D-glucuronate + H+ + Tolfenamic Acid 3  (cytoplasm)
   Genes: 936047.3.560_56.peg

153. Tolfenamic Acid M4A beta-glucuronidase
   H2O + Tolfenamic Acid M4A => D-glucuronate + H+ + Tolfenamic Acid 1A  (cytoplasm)
   Genes: 936047.3.560_56.peg

154. N-(2-Methyl-3- Chloro-4-Hydroxyphenyl)-Anthranilic Acid beta-glucuronidase
   H2O + N-(2-Methyl-3- Chloro-4-Hydroxyphenyl)-Anthranilic Acid => D-glucuronate + H+ + Tolfenamic Acid 1A  (cytoplasm)
   Genes: 936047.3.560_56.peg

155. Tolfenamic Acid M5A beta-glucuronidase
   H2O + Tolfenamic Acid M5A => D-glucuronate + Tolfenamic Acid 1B  (cytoplasm)
   Genes: 936047.3.560_56.peg

156. Tolfenamic Acid M5B beta-glucuronidase
   H2O + Tolfenamic Acid M5B => D-glucuronate + N-(2-Methyl-3-Chloro-5-Hydroxyphenyl)-Anthranilic Acid  (cytoplasm)
   Genes: 936047.3.560_56.peg

157. N-(2-Methyl-3-Chloro-5-Hydroxyphenyl)-Anthranilic Acid beta-glucuronidase
   H2O + N-(2-Methyl-3-Chloro-5-Hydroxyphenyl)-Anthranilic Acid => D-glucuronate + H+ + Tolfenamic Acid 1B  (cytoplasm)
   Genes: 936047.3.560_56.peg

158. N-(2-Carboxy-3-Chlorophenyl)-Anthranilic Acid beta-glucuronidase
   H2O + N-(2-Carboxy-3-Chlorophenyl)-Anthranilic Acid => D-glucuronate + H+ + Tolfenamic Acid 4  (cytoplasm)
   Genes: 936047.3.560_56.peg

159. N-(2-Methyl-3-Chloro-4-Metoxyphenyl)-Anthranilic Acid beta-glucuronidase
   H2O + N-(2-Methyl-3-Chloro-4-Metoxyphenyl)-Anthranilic Acid => D-glucuronate + H+ + Tolfenamic Acid 1X  (cytoplasm)
   Genes: 936047.3.560_56.peg

160. Telmisartan Glucuronide beta-glucuronidase
   H2O + Telmisartan Glucuronide => D-glucuronate + H+ + Telmisartan  (cytoplasm)
   Genes: 936047.3.560_56.peg

161. Tolcapone N-Acetyl Amino Glucuronide beta-glucuronidase
   H2O + Tolcapone N-Acetyl Amino Glucuronide => D-glucuronate + Tolcapone N-Acetyl Amino Metabolite  (cytoplasm)
   Genes: 936047.3.560_56.peg

162. Tolcapone Amine Glucuronide beta-glucuronidase
   H2O + Tolcapone Amine Glucuronide => D-glucuronate + Tolcapone Amine Derivative  (cytoplasm)
   Genes: 936047.3.560_56.peg

163. Tolcapone 3-Beta-D-Glucuronide beta-glucuronidase
   H2O + Tolcapone 3-Beta-D-Glucuronide => D-glucuronate + Tolcapone  (cytoplasm)
   Genes: 936047.3.560_56.peg

164. Tempol 1-O-Glucuronide And 4-O-Glucoside beta-glucuronidase
   H2O + Tempol 1-O-Glucuronide And 4-O-Glucoside => D-glucuronate + H+ + Tempol 4-O-Glucoside  (cytoplasm)
   Genes: 936047.3.560_56.peg

165. Tempol 4-O-Glucuronide beta-glucuronidase
   H2O + Tempol 4-O-Glucuronide => D-glucuronate + H+ + Tempol Hydroxylamine  (cytoplasm)
   Genes: 936047.3.560_56.peg

166. thiomethyl-sulphoxide-acetaminophen-glucuronide beta-glucuronidase
   H2O + thiomethyl-sulphoxide-acetaminophen-glucuronide => D-glucuronate + thiomethyl-sulphoxide-conjugate-acetaminophen  (cytoplasm)
   Genes: 936047.3.560_56.peg

167. Eltrombopag M3 (Glucuronide Conjugate) beta-glucuronidase
   2 S-Adenosyl-L-homocysteine + Eltrombopag M3 (Glucuronide Conjugate) + 4 H+ + 2 NADH => 2 S-Adenosyl-L-methionine + D-glucuronate + 2 NAD+ + Sb-611855 (Intermediate Of M3)  (cytoplasm)
   Genes: 936047.3.560_56.peg

168. glucuronide-conjugate of 3-methoxy-acetaminophen beta-glucuronidase
   S-Adenosyl-L-methionine + glucuronide-conjugate of 3-methoxy-acetaminophen + H2O => 3-methoxy-acetaminophen + S-Adenosyl-L-homocysteine + D-glucuronate + H+  (cytoplasm)
   Genes: 936047.3.560_56.peg

Subsystem: Drug metabolism